Aminobenzoate degradation in Clostridium clostridioforme 90A4
Subsystem of AGORA2 Clostridium clostridioforme 90A4, a genome-scale metabolic model of Clostridium clostridioforme 90A4, version 2.01. It holds 3 reactions and 4 genes.

1. 4 hydroxybenzoate carboxy lyase phenol forming
   4-hydroxybenzoate + H+ <=> CO2 + Phenol  (cytosol)
   Genes: HMPREF1081_RS20245 or WP_002586233.1

2. Dihydrophloroglucinol hydrolase
   Dihydrophloroglucinol + H2O <=> 3-Hydroxy-5-oxohexanoate + H+  (cytosol)
   Genes: HMPREF1081_RS00760

3. Mandelonitrile benzaldehyde-lyase
   Benzaldehyde cyanohydrin <=> Benzaldehyde + hydrogen cyanide  (cytosol)
   Genes: WP_002588282.1

Genes: HMPREF1081_RS20245, WP_002586233.1, HMPREF1081_RS00760, WP_002588282.1